One subsystem of KEGG-3 (Salb-GEM), a genome-scale metabolic model of Streptomyces albus J1074: 15 reactions and 48 genes.

1. 3-hydroxy-5-methylhex-4-enoyl-CoA hydro-lyase, EC 4.2.1.17
   H2O + (2E)-5-Methylhexa-2,4-dienoyl-CoA -> 3-Hydroxy-5-methylhex-4-enoyl-CoA  (system)
   Genes: WP_015506806.1 or WP_003952055.1 or WP_003951578.1 or WP_015506712.1 or WP_003948346.1 or WP_003950683.1 or WP_003950965.1 or WP_003950197.1 or WP_003952017.1 or WP_003952196.1 or WP_003950078.1
   Note: Included by getKEGGModelFromOrganism (using HMMs)

2. 3-hydroxy-5-methylhex-4-enoyl-CoA:NAD+ oxidoreductase, EC 1.1.1.35
   NAD+ + 3-Hydroxy-5-methylhex-4-enoyl-CoA -> NADH + H+ + 5-Methyl-3-oxo-4-hexenoyl-CoA  (system)
   Genes: WP_015506806.1 or WP_003952055.1 or WP_003951578.1
   Note: Included by getKEGGModelFromOrganism (using HMMs)

3. 3-methylcrotonyl-CoA:acetyl-CoA C-acyltransferase, EC 2.3.1.16
   CoA + 5-Methyl-3-oxo-4-hexenoyl-CoA -> Acetyl-CoA + 3-Methylcrotonyl-CoA  (system)
   Genes: WP_003950198.1 or WP_003950367.1 or WP_003951579.1
   Note: Included by getKEGGModelFromOrganism (using HMMs)

4. alcohol dehydrogenase [NAD(P)+], EC 1.1.1.-
   NAD+ + beta-Citronellol -> NADH + H+ + (R)-(+)-Citronellal  (system)
   Genes: WP_003951438.1 or WP_015506940.1 or WP_003951344.1 or WP_003948181.1 or WP_003948717.1 or WP_003947377.1 or WP_003946894.1 or WP_003949132.1 or WP_015506942.1 or WP_003947886.1 or WP_003947914.1 or WP_003950303.1 or WP_003946506.1 or WP_003951993.1
   Note: Included by getKEGGModelFromOrganism (using HMMs)

5. rxn07876, EC 1.2.1.-
   H2O + NAD+ + (R)-(+)-Citronellal -> NADH + H+ + Citronellate  (system)
   Genes: WP_003951438.1 or WP_015506940.1 or WP_003951344.1 or WP_003948181.1 or WP_003948717.1 or WP_003947377.1 or WP_003946894.1 or WP_003949132.1 or WP_015506942.1 or WP_003947886.1 or WP_003947914.1 or WP_003950303.1 or WP_003946506.1 or WP_003951993.1
   Note: Included by getKEGGModelFromOrganism (using HMMs)

6. citronellyl-CoA ligase, EC 6.2.1.-
   ATP + CoA + Citronellate -> Diphosphate + AMP + Citronellyl-CoA  (system)
   Genes: WP_015507662.1
   Note: Included by getKEGGModelFromOrganism (using HMMs)

7. rxn07878, EC 1.3.99.-
   Acceptor + Citronellyl-CoA -> Reduced acceptor + Geranoyl-CoA  (system)
   Genes: WP_003950402.1 or WP_003948169.1 or WP_010640555.1 or WP_015508183.1 or WP_003948164.1 or WP_003952053.1
   Note: Included by getKEGGModelFromOrganism (using HMMs)

8. geranoyl-CoA:carbon-dioxide ligase (ADP-forming), EC 6.4.1.5
   ATP + HCO3- + Geranoyl-CoA -> ADP + Orthophosphate + 3-(4-Methylpent-3-en-1-yl)pent-2-enedioyl-CoA  (system)
   Genes: WP_003948167.1 or WP_015507331.1 or WP_003948166.1 or WP_003950073.1
   Note: Included by getKEGGModelFromOrganism (using HMMs)

9. 3-(4-methylpent-3-en-1-yl)-pent-2-enedioyl-CoA hydro-lyase, EC 4.2.1.57
   H2O + 3-(4-Methylpent-3-en-1-yl)pent-2-enedioyl-CoA -> 3-Hydroxy-3-(4-methylpent-3-en-1-yl)glutaryl-CoA  (system)
   Genes: WP_015506712.1 or WP_003948346.1 or WP_003950965.1 or WP_003950197.1 or WP_003952073.1 or WP_003950078.1
   Note: Included by getKEGGModelFromOrganism (using HMMs)

10. 3-hydroxy-3-(4-methylpent-3-en-1-yl)glutaryl-CoA acetate-lyase (7-methyl-3-oxooct-6-enoyl-CoA-forming), EC 4.1.3.4, 4.1.3.26
   3-Hydroxy-3-(4-methylpent-3-en-1-yl)glutaryl-CoA -> Acetate + 7-Methyl-3-oxo-6-octenoyl-CoA  (system)
   Genes: WP_003948168.1
   Note: Included by getKEGGModelFromOrganism (using HMMs)

11. 7-methyl-3-oxo-6-octenoyl-CoA:acetyl-CoA C-acyltransferase, EC 2.3.1.16
   CoA + 7-Methyl-3-oxo-6-octenoyl-CoA -> Acetyl-CoA + 5-Methylhex-4-enoyl-CoA  (system)
   Genes: WP_003950198.1 or WP_003950367.1 or WP_003951579.1
   Note: Included by getKEGGModelFromOrganism (using HMMs)

12. alcohol dehydrogenase [NAD(P)+], EC 1.1.1.-
   NAD+ + (-)-Citronellol -> NADH + H+ + (S)-(-)-Citronellal  (system)
   Genes: WP_003951438.1 or WP_015506940.1 or WP_003951344.1 or WP_003948181.1 or WP_003948717.1 or WP_003947377.1 or WP_003946894.1 or WP_003949132.1 or WP_015506942.1 or WP_003947886.1 or WP_003947914.1 or WP_003950303.1 or WP_003946506.1 or WP_003951993.1
   Note: Included by getKEGGModelFromOrganism (using HMMs)

13. rxn07885, EC 1.2.1.-
   H2O + NAD+ + (S)-(-)-Citronellal -> NADH + H+ + Citronellate  (system)
   Genes: WP_003951438.1 or WP_015506940.1 or WP_003951344.1 or WP_003948181.1 or WP_003948717.1 or WP_003947377.1 or WP_003946894.1 or WP_003949132.1 or WP_015506942.1 or WP_003947886.1 or WP_003947914.1 or WP_003950303.1 or WP_003946506.1 or WP_003951993.1
   Note: Included by getKEGGModelFromOrganism (using HMMs)

14. geraniol:NAD+ oxidoreductase, EC 1.1.1.347
   NAD+ + Geraniol <-> NADH + H+ + Geranial  (system)
   Genes: WP_015508313.1
   Note: Included by getKEGGModelFromOrganism (using HMMs)

15. geranial:NAD+ oxidoreductase, EC 1.2.1.86
   H2O + NAD+ + Geranial <-> NADH + H+ + Geranic acid  (system)
   Genes: WP_003948365.1 or WP_003951158.1 or WP_008410350.1 or WP_008409424.1 or WP_008410488.1 or WP_003951987.1
   Note: Included by getKEGGModelFromOrganism (using HMMs)

Subsystem: Geraniol degradation